Model Exported from COBRA Toolbox (hongzhonglu/yeast_GEM_multi_omics_analysis): Porphyrin and chlorophyll metabolism
Organism: Saccharomyces cerevisiae S288C
12 reactions and 21 genes.

reaction | equation | compartment | EC | gene rule | PMID
5-aminolevulinate synthase | H+ + L-glycine + succinyl-CoA -> 5-aminolevulinate + CO2 + CoA | cytoplasm | - | HEM1 [YDR232W] | -
porphobilinogen synthase | 2 5-aminolevulinate -> H+ + 2 H2O + porphobilinogen | cytoplasm | - | HEM2 [YGL040C] | -
hydroxymethylbilane synthase | H2O + 4 porphobilinogen -> 4 ammonium + preuroporphyrinogen | cytoplasm | - | HEM3 [YDL205C] | -
uroporphyrinogen-III synthase | preuroporphyrinogen -> H2O + uroporphyrinogen III | cytoplasm | - | HEM4 [YOR278W] | -
uroporphyrinogen decarboxylase (uroporphyrinogen III) | 4 H+ + uroporphyrinogen III -> 4 CO2 + coproporphyrinogen III | cytoplasm | - | HEM12 [YDR047W] | -
coproporphyrinogen oxidase (O2 required) | coproporphyrinogen III + 2 H+ + oxygen -> 2 CO2 + 2 H2O + protoporphyrinogen | cytoplasm | - | HEM13 [YDR044W] | -
protoporphyrinogen oxidase | 3 oxygen + 2 protoporphyrinogen -> 6 H2O + 2 protoporphyrin | cytoplasm | - | HEM14 [YER014W] | -
ferrochelatase | iron(2+) + protoporphyrin -> ferroheme b + 2 H+ | cytoplasm | - | HEM15 [YOR176W] | -
Heme O synthase | farnesyl diphosphate + ferroheme b + H2O -> diphosphate + heme o | cytoplasm | - | COX10 [YPL172C] | -
heme O monooxygenase | heme o + NADH + oxygen -> H2O + heme a + NAD | cytoplasm | - | COX15 [YER141W] or (ARH1 [YDR376W] and YAH1 [YPL252C]) | -
Cytochrome c apocytochrome-c-lyase | Cytochrome c <-> ferroheme b + Apocytochrome c | cytoplasm | - | CYC3 [YAL039C] or CYT2 [YKL087C] | -
Fe(II):NADP+ oxidoreductase | NADPH + 2 iron(3+) <-> H+ + 2 iron(2+) + NADP(+) | cytoplasm | - | FRE8 [YLR047C] or FRE2 [YKL220C] or FRE1 [YLR214W] or FRE4 [YNR060W] or FRE7 [YOL152W] or FRE3 [YOR381W] or FRE5 [YOR384W] | -

Genes: HEM1, HEM13, HEM15, COX15, ARH1, YAH1, COX10, HEM3, HEM2, HEM14, HEM12, HEM4, CYC3, CYT2, FRE8, FRE2, FRE1, FRE4, FRE7, FRE3, FRE5